A KEGG organism pathway
Organism: Ornithinimicrobium ciconiae (Prokaryotes > Bacteria > Actinomycetota > Ornithinimicrobium)
Projected from a reference pathway through KEGG orthologs, so not all of it need apply to this organism.

Reaction sequence 1
1) IMP => Xanthosine 5'-phosphate. IMP + NAD+ + H2O <=> Xanthosine 5'-phosphate + NADH + H+ (R01130, EC 1.1.1.205). Catalysed by IMP dehydrogenase: guaB (FNH13_05930), FNH13_05940.
2) Xanthosine 5'-phosphate => GMP. ATP + Xanthosine 5'-phosphate + Ammonia <=> AMP + Diphosphate + GMP (R01230, EC 6.3.5.2). Catalysed by GMP synthase (glutamine-hydrolysing): FNH13_05505, guaA (FNH13_05960). Alternatively: ATP + Xanthosine 5'-phosphate + L-Glutamine + H2O <=> AMP + Diphosphate + GMP + L-Glutamate (R01231, EC 6.3.5.2). Catalysed by GMP synthase (glutamine-hydrolysing): FNH13_05505, guaA.
3) GMP <=> GDP. ATP + GMP <=> ADP + GDP (R00332, EC 2.7.4.8). Catalysed by guanylate kinase: FNH13_11610.
4) GDP <=> GTP. ATP + GDP <=> ADP + GTP (R00330, EC 2.7.4.6). Catalysed by nucleoside-diphosphate kinase: FNH13_14190.

Reaction sequence 2
1) UMP <=> UDP. ATP + UMP <=> ADP + UDP (R00158, EC 2.7.4.22). Catalysed by uridylate kinase: FNH13_12985.
2) UDP <=> UTP. ATP + UDP <=> ADP + UTP (R00156, EC 2.7.4.6). Catalysed by nucleoside-diphosphate kinase: FNH13_14190.
3) UTP => CTP. ATP + UTP + Ammonia <=> ADP + Orthophosphate + CTP (R00571, EC 6.3.4.2). Catalysed by CTP synthase: FNH13_11845. Alternatively: ATP + UTP + L-Glutamine + H2O <=> ADP + Orthophosphate + CTP + L-Glutamate (R00573, EC 6.3.4.2). Catalysed by CTP synthase: FNH13_11845.
4) CTP <=> CDP. ATP + CDP <=> ADP + CTP (R00570, EC 2.7.4.6). Catalysed by nucleoside-diphosphate kinase: FNH13_14190.

Reaction sequence 3 (genes listed for only part of it)
1) AMP => IMP. Reaction R00181. No gene is listed for this step.
2) IMP => Inosine. IMP + H2O <=> Inosine + Orthophosphate (R01126, EC 3.1.3.5). Catalysed by 5'-nucleotidase: FNH13_01670; 5'-nucleotidase: FNH13_18550.
3) From the substrate of step 1: AMP => Adenosine. AMP + H2O <=> Adenosine + Orthophosphate (R00183, EC 3.1.3.5). Catalysed by 5'-nucleotidase: FNH13_01670; 5'-nucleotidase: FNH13_18550.
4) Adenosine => Inosine. Adenosine + H2O <=> Inosine + Ammonia (R01560, EC 3.5.4.4). Catalysed by adenosine deaminase: FNH13_04915, FNH13_06205; purine-nucleoside/S-methyl-5'-thioadenosine phosphorylase / adenosine deaminase: pgeF (FNH13_08115).
5) Inosine <=> Hypoxanthine. Inosine + Orthophosphate <=> Hypoxanthine + alpha-D-Ribose 1-phosphate (R01863, EC 2.4.2.1). Catalysed by purine-nucleoside phosphorylase: FNH13_06275; purine-nucleoside phosphorylase: deoD (FNH13_02105); purine-nucleoside/S-methyl-5'-thioadenosine phosphorylase / adenosine deaminase: pgeF.
6) Hypoxanthine => Xanthine. Hypoxanthine + NAD+ + H2O <=> Xanthine + NADH + H+ (R01768, EC 1.17.1.4). Catalysed by xanthine dehydrogenase small subunit: FNH13_05555; xanthine dehydrogenase large subunit: xdhB (FNH13_05560).
7) Xanthine => Urate. Xanthine + NAD+ + H2O <=> Urate + NADH + H+ (R02103, EC 1.17.1.4). Catalysed by xanthine dehydrogenase small subunit: FNH13_05555; xanthine dehydrogenase large subunit: xdhB.

Reaction sequence 4
1) IMP => N6-(1,2-Dicarboxyethyl)-AMP. GTP + IMP + L-Aspartate <=> GDP + Orthophosphate + N6-(1,2-Dicarboxyethyl)-AMP (R01135, EC 6.3.4.4). Catalysed by adenylosuccinate synthase: FNH13_18410.
2) N6-(1,2-Dicarboxyethyl)-AMP => AMP. N6-(1,2-Dicarboxyethyl)-AMP <=> Fumarate + AMP (R01083, EC 4.3.2.2). Catalysed by adenylosuccinate lyase: purB (FNH13_02135).
3) AMP <=> ADP. ATP + AMP <=> 2 ADP (R00127, EC 2.7.4.3). Catalysed by adenylate kinase: FNH13_05185.
4) ADP <=> ATP. ATP + NDP <=> ADP + Nucleoside triphosphate (R00331, EC 2.7.4.6). Catalysed by nucleoside-diphosphate kinase: FNH13_14190.

Reaction sequence 5
1) GMP => Guanosine. GMP + H2O <=> Guanosine + Orthophosphate (R01227, EC 3.1.3.5). Catalysed by 5'-nucleotidase: FNH13_01670; 5'-nucleotidase: FNH13_18550.
2) Guanosine <=> Guanine. Guanosine + Orthophosphate <=> Guanine + alpha-D-Ribose 1-phosphate (R02147, EC 2.4.2.1). Catalysed by purine-nucleoside phosphorylase: FNH13_06275; purine-nucleoside phosphorylase: deoD; purine-nucleoside/S-methyl-5'-thioadenosine phosphorylase / adenosine deaminase: pgeF.
3) Guanine => Xanthine. Guanine + H2O <=> Xanthine + Ammonia (R01676, EC 3.5.4.3). Catalysed by guanine deaminase: FNH13_00405.
4) Xanthine => Urate. Reaction R02103 (FNH13_05555, xdhB), as in step 7 of reaction sequence 3.

Reaction sequence 6
1) ADP => dADP. dADP + Thioredoxin disulfide + H2O <=> Thioredoxin + ADP (R02017, EC 1.17.4.1). Catalysed by ribonucleoside-diphosphate reductase alpha chain: FNH13_07020.
2) dADP <=> dATP. ATP + dADP <=> ADP + dATP (R01137, EC 2.7.4.6). Catalysed by nucleoside-diphosphate kinase: FNH13_14190.
3) New starting compound: GDP => dGDP. dGDP + Thioredoxin disulfide + H2O <=> GDP + Thioredoxin (R02019, EC 1.17.4.1). Catalysed by ribonucleoside-diphosphate reductase alpha chain: FNH13_07020.
4) dGDP <=> dGTP. ATP + dGDP <=> ADP + dGTP (R01857, EC 2.7.4.6). Catalysed by nucleoside-diphosphate kinase: FNH13_14190.
5) New starting compound: CDP => dCDP. dCDP + Thioredoxin disulfide + H2O <=> Thioredoxin + CDP (R02024, EC 1.17.4.1). Catalysed by ribonucleoside-diphosphate reductase alpha chain: FNH13_07020.
6) dCDP <=> dCTP. ATP + dCDP <=> ADP + dCTP (R02326, EC 2.7.4.6). Catalysed by nucleoside-diphosphate kinase: FNH13_14190.
7) New starting compound: UDP <=> dUDP. dUDP + Thioredoxin disulfide + H2O <=> Thioredoxin + UDP (R02018, EC 1.17.4.1). Catalysed by ribonucleoside-diphosphate reductase alpha chain: FNH13_07020.
8) dUDP <=> dUTP. ATP + dUDP <=> ADP + dUTP (R02331, EC 2.7.4.6). Catalysed by nucleoside-diphosphate kinase: FNH13_14190.

Reaction sequence 7
1) UDP <=> dUDP. Reaction R02018 (FNH13_07020), as in step 7 of reaction sequence 6.
2) dUDP <=> dUTP. Reaction R02331 (FNH13_14190), as in step 8 of reaction sequence 6.
3) dUTP => dUMP. dUTP + H2O <=> dUMP + Diphosphate (R02100, EC 3.6.1.23). Catalysed by dUTP diphosphatase: FNH13_09045.
4) dUMP => dTMP. dUMP + 5,10-Methylenetetrahydrofolate <=> Dihydrofolate + dTMP (R02101, EC 2.1.1.45). Catalysed by thymidylate synthase: FNH13_13975.
5) dTMP => dTDP. ATP + dTMP <=> ADP + dTDP (R02094, EC 2.7.4.9). Catalysed by dTMP kinase: tmk (FNH13_17490).
6) dTDP <=> dTTP. ATP + dTDP <=> ADP + dTTP (R02093, EC 2.7.4.6). Catalysed by nucleoside-diphosphate kinase: FNH13_14190.

Further reactions
  Adenine <=> AMP. AMP + Diphosphate <=> Adenine + 5-Phospho-alpha-D-ribose 1-diphosphate (R00190, EC 2.4.2.7). Catalysed by adenine phosphoribosyltransferase: FNH13_10195.
  Hypoxanthine => IMP. IMP + Diphosphate <=> Hypoxanthine + 5-Phospho-alpha-D-ribose 1-diphosphate (R01132, EC 2.4.2.8). Catalysed by hypoxanthine phosphoribosyltransferase: hpt (FNH13_17440).
  GMP => IMP. IMP + Ammonia + NADP+ <=> GMP + NADPH + H+ (R01134, EC 1.7.1.7). Catalysed by GMP reductase: FNH13_12055.
  dGTP => Deoxyguanosine. dGTP + H2O <=> Deoxyguanosine + Triphosphate (R01856, EC 3.1.5.1). Catalysed by dGTPase: FNH13_12300.
  dGMP => Deoxyguanosine. dGMP + H2O <=> Deoxyguanosine + Orthophosphate (R01968, EC 3.1.3.5). Catalysed by 5'-nucleotidase: FNH13_01670; 5'-nucleotidase: FNH13_18550.
  Deoxyguanosine <=> Guanine. Deoxyguanosine + Orthophosphate <=> Guanine + 2-Deoxy-D-ribose 1-phosphate (R01969, EC 2.4.2.1). Catalysed by purine-nucleoside phosphorylase: FNH13_06275; purine-nucleoside phosphorylase: deoD.
  Guanine => GMP. GMP + Diphosphate <=> Guanine + 5-Phospho-alpha-D-ribose 1-diphosphate (R01229, EC 2.4.2.8). Catalysed by hypoxanthine phosphoribosyltransferase: hpt.
  dGMP <=> dGDP. ATP + dGMP <=> ADP + dGDP (R02090, EC 2.7.4.8). Catalysed by guanylate kinase: FNH13_11610.
  Uracil => UMP. UMP + Diphosphate <=> Uracil + 5-Phospho-alpha-D-ribose 1-diphosphate (R00966, EC 2.4.2.9). Catalysed by uracil phosphoribosyltransferase: FNH13_03180; pyrimidine operon attenuation protein / uracil phosphoribosyltransferase: pyrR (FNH13_11655).
  UMP => Uridine. UMP + H2O <=> Uridine + Orthophosphate (R00963, EC 3.1.3.5). Catalysed by 5'-nucleotidase: FNH13_01670; 5'-nucleotidase: FNH13_18550.
  Uridine => UMP. ATP + Uridine <=> ADP + UMP (R00964, EC 2.7.1.48). Catalysed by uridine kinase: FNH13_06260.
  Uridine => UMP. GTP + Uridine <=> GDP + UMP (R00968, EC 2.7.1.48). Catalysed by uridine kinase: FNH13_06260.
  CMP => Cytidine. CMP + H2O <=> Cytidine + Orthophosphate (R00511, EC 3.1.3.5). Catalysed by 5'-nucleotidase: FNH13_01670; 5'-nucleotidase: FNH13_18550.
  Cytidine => CMP. ATP + Cytidine <=> ADP + CMP (R00513, EC 2.7.1.48). Catalysed by uridine kinase: FNH13_06260.
  CMP <=> CDP. ATP + CMP <=> ADP + CDP (R00512, EC 2.7.4.25). Catalysed by CMP/dCMP kinase: cmk (FNH13_10320).
  Cytidine => CMP. GTP + Cytidine <=> GDP + CMP (R00517, EC 2.7.1.48). Catalysed by uridine kinase: FNH13_06260.
  Cytidine => Uridine. Cytidine + H2O <=> Uridine + Ammonia (R01878, EC 3.5.4.5). Catalysed by cytidine deaminase: FNH13_06125.
  dUMP => dUDP. ATP + dUMP <=> ADP + dUDP (R02098, EC 2.7.4.9). Catalysed by dTMP kinase: tmk.
  dUMP => Deoxyuridine. dUMP + H2O <=> Deoxyuridine + Orthophosphate (R02102, EC 3.1.3.5). Catalysed by 5'-nucleotidase: FNH13_01670; 5'-nucleotidase: FNH13_18550.
  Deoxyuridine => dUMP. ATP + Deoxyuridine <=> ADP + dUMP (R02099, EC 2.7.1.21). Catalysed by thymidine kinase: FNH13_08965, FNH13_10100.
  dCMP => Deoxycytidine. dCMP + H2O <=> Deoxycytidine + Orthophosphate (R01664, EC 3.1.3.5). Catalysed by 5'-nucleotidase: FNH13_01670; 5'-nucleotidase: FNH13_18550.
  dCMP <=> dCDP. ATP + dCMP <=> ADP + dCDP (R01665, EC 2.7.4.25). Catalysed by CMP/dCMP kinase: cmk.
  Deoxycytidine => Deoxyuridine. Deoxycytidine + H2O <=> Deoxyuridine + Ammonia (R02485, EC 3.5.4.5). Catalysed by cytidine deaminase: FNH13_06125.
  dCTP => dUTP. dCTP + H2O <=> dUTP + Ammonia (R02325, EC 3.5.4.13). Catalysed by dCTP deaminase: FNH13_02690.
  dTMP => Thymidine. dTMP + H2O <=> Thymidine + Orthophosphate (R01569, EC 3.1.3.5). Catalysed by 5'-nucleotidase: FNH13_01670; 5'-nucleotidase: FNH13_18550.
  Thymidine => dTMP. ATP + Thymidine <=> ADP + dTMP (R01567, EC 2.7.1.21). Catalysed by thymidine kinase: FNH13_08965, FNH13_10100.
  Thymidine <=> Thymine. Thymidine + Orthophosphate <=> Thymine + 2-Deoxy-D-ribose 1-phosphate (R01570, EC 2.4.2.4). Catalysed by thymidine phosphorylase: FNH13_06140.
  dTTP => dTMP. dTTP + H2O <=> dTMP + Diphosphate (R11323, EC 3.6.1.-). Catalysed by nucleoside triphosphate pyrophosphatase: FNH13_06430.
  Adenosine <=> AMP. ATP + Adenosine <=> ADP + AMP (R00185, EC 2.7.1.20). Catalysed by adenosine kinase: FNH13_08565.
  Adenosine <=> Adenine. Adenosine + Orthophosphate <=> Adenine + alpha-D-Ribose 1-phosphate (R01561, EC 2.4.2.1). Catalysed by purine-nucleoside phosphorylase: FNH13_06275; purine-nucleoside phosphorylase: deoD; purine-nucleoside/S-methyl-5'-thioadenosine phosphorylase / adenosine deaminase: pgeF.
  Xanthine => Xanthosine 5'-phosphate. Xanthosine 5'-phosphate + Diphosphate <=> Xanthine + 5-Phospho-alpha-D-ribose 1-diphosphate (R02142, EC 2.4.2.8). Catalysed by hypoxanthine phosphoribosyltransferase: hpt.
  Xanthosine 5'-phosphate => Xanthosine. Xanthosine 5'-phosphate + H2O <=> Xanthosine + Orthophosphate (R02719, EC 3.1.3.5). Catalysed by 5'-nucleotidase: FNH13_01670; 5'-nucleotidase: FNH13_18550.
  Xanthosine <=> Xanthine. Xanthosine + Orthophosphate <=> Xanthine + alpha-D-Ribose 1-phosphate (R02297, EC 2.4.2.1). Catalysed by purine-nucleoside phosphorylase: FNH13_06275; purine-nucleoside phosphorylase: deoD.
  UTP => UMP. UTP + H2O <=> UMP + Diphosphate (R00662, EC 3.6.1.-). Catalysed by nucleoside triphosphate pyrophosphatase: FNH13_06430.
  CTP => CMP. CTP + H2O <=> CMP + Diphosphate (R00515, EC 3.6.1.-). Catalysed by nucleoside triphosphate pyrophosphatase: FNH13_06430.
  XTP => Xanthosine 5'-phosphate. XTP + H2O <=> Xanthosine 5'-phosphate + Diphosphate (R02720, EC 3.6.1.66). Catalysed by XTP/dITP diphosphohydrolase: rdgB (FNH13_15050).
  dIDP <=> dITP. ATP + dIDP <=> ADP + dITP (R03530, EC 2.7.4.6). Catalysed by nucleoside-diphosphate kinase: FNH13_14190.
  dITP => 2'-Deoxyinosine 5'-phosphate. dITP + H2O <=> 2'-Deoxyinosine 5'-phosphate + Diphosphate (R03531, EC 3.6.1.66). Catalysed by XTP/dITP diphosphohydrolase: rdgB.
  2'-Deoxyinosine 5'-phosphate => Deoxyinosine. 2'-Deoxyinosine 5'-phosphate + H2O <=> Deoxyinosine + Orthophosphate (R12958, EC 3.1.3.5). Catalysed by 5'-nucleotidase: FNH13_01670; 5'-nucleotidase: FNH13_18550.
  Deoxyinosine <=> Hypoxanthine. Deoxyinosine + Orthophosphate <=> Hypoxanthine + 2-Deoxy-D-ribose 1-phosphate (R02748, EC 2.4.2.1). Catalysed by purine-nucleoside phosphorylase: FNH13_06275; purine-nucleoside phosphorylase: deoD.
  IDP <=> ITP. ATP + IDP <=> ADP + ITP (R00722, EC 2.7.4.6). Catalysed by nucleoside-diphosphate kinase: FNH13_14190.
  dAMP <=> dADP. ATP + dAMP <=> ADP + dADP (R01547, EC 2.7.4.3). Catalysed by adenylate kinase: FNH13_05185.
  dAMP => Deoxyadenosine. dAMP + H2O <=> Deoxyadenosine + Orthophosphate (R02088, EC 3.1.3.5). Catalysed by 5'-nucleotidase: FNH13_01670; 5'-nucleotidase: FNH13_18550.
  Deoxyadenosine => Deoxyinosine. Deoxyadenosine + H2O <=> Deoxyinosine + Ammonia (R02556, EC 3.5.4.4). Catalysed by adenosine deaminase: FNH13_04915, FNH13_06205.
  Deoxyadenosine <=> Adenine. Deoxyadenosine + Orthophosphate <=> Adenine + 2-Deoxy-D-ribose 1-phosphate (R02557, EC 2.4.2.1). Catalysed by purine-nucleoside phosphorylase: FNH13_06275; purine-nucleoside phosphorylase: deoD.

Name of this pathway: Nucleotide metabolism - Ornithinimicrobium ciconiae
KEGG pathway orz01232
Class: Pathway map

Modules complete in this genome
  Adenine ribonucleotide biosynthesis, IMP => ADP,ATP (M00049)
  Guanine ribonucleotide biosynthesis, IMP => GDP,GTP (M00050)
  Pyrimidine ribonucleotide biosynthesis, UMP => UDP/UTP,CDP/CTP (M00052)
  Guanine ribonucleotide degradation, GMP => Urate (M00959)
  Adenine ribonucleotide degradation, AMP => Urate (M00958)
